Glycolysis/gluconeogenesis in Methyloversatilis universalis Fam50001
Subsystem of AGORA 1.03 Methyloversatilis universalis Fam50001, a genome-scale metabolic model of Methyloversatilis universalis Fam50001. It holds 25 reactions and 33 genes.

reaction | equation | compartment | EC | gene rule | PMID
alcohol dehydrogenase (ethanol) | ethanol + NAD+ ⇌ acetaldehyde + H+ + NADH | cytosol | 1.1.1.1, 1.1.1.71 | (g.216519.CDS.1120 or g.216519.CDS.2192 or g.216519.CDS.3518) or (g.216519.CDS.1120 or g.216519.CDS.3518 or g.216519.CDS.2192) | -
Aldehyde Dehydrogenase (Acetaldehyde, NAD) | acetaldehyde + H2O + NAD+ → acetate + 2 H+ + NADH | cytosol | 1.2.1.3, 1.2.1.5 | g.216519.CDS.1883 | -
Acetyl Coenzyme A Synthetase | acetate + ATP + CoA → Acetyl-CoA + AMP + Diphosphate | cytosol | 6.2.1.1 | g.216519.CDS.1739 | -
pyruvate dehydrogenase (dihydrolipoamide) reversible | S-Acetyldihydrolipoamide + CoA ⇌ Acetyl-CoA + dihydrolipoamide | cytosol | 2.3.1.12, 2.3.1.168 | g.216519.CDS.3438 or g.216519.CDS.3199 | -
pyruvate dehydrogenase (dihydrolipoamide dehydrogenase) | dihydrolipoamide + NAD+ → H+ + lipoamide + NADH | cytosol | - | g.216519.CDS.3715 or g.216519.CDS.1820 or g.216519.CDS.3563 | -
pyruvate dehydrogenase (lipoamide) | H+ + lipoamide + pyruvate → S-Acetyldihydrolipoamide + CO2 | cytosol | 1.2.4.1 | - | -
Enolase | D-Glycerate 2-phosphate ⇌ H2O + Phosphoenolpyruvate | cytosol | 4.2.1.11 | g.216519.CDS.1424 | -
Pyruvate Kinase | ADP + H+ + Phosphoenolpyruvate → ATP + pyruvate | cytosol | 2.7.1.40 | g.216519.CDS.3359 | -
L-Lactate Dehydrogenase | (S)-lactate + NAD+ ⇌ H+ + NADH + pyruvate | cytosol | 1.1.1.27 | g.216519.CDS.1678 or g.216519.CDS.1678 | -
phosphoenolpyruvate synthase | ATP + H2O + pyruvate → AMP + 2 H+ + Phosphoenolpyruvate + phosphate | cytosol | 2.7.9.2 | g.216519.CDS.2456 or g.216519.CDS.1771 | -
aldose 1-epimerase (glucose), reversible | beta D-glucose ⇌ D-glucose | cytosol | - | g.216519.CDS.1855 | -
Phosphoenolpyruvate Carboxykinase (GTP) | GTP + Oxaloacetate → CO2 + GDP + Phosphoenolpyruvate | cytosol | - | g.216519.CDS.1092 or g.216519.CDS.296 | -
Phosphofructokinase | ATP + D-Tagatose 6-phosphate → ADP + H+ + D-Tagatose 1,6-biphosphate | cytosol | 2.7.1.11, 2.7.1.144, 2.7.1.56 | g.216519.CDS.932 or g.216519.CDS.1469 | -
Phosphoglycerate Mutase | D-Glycerate 2-phosphate ⇌ 3-Phospho-D-glycerate | cytosol | 5.4.2.1, 5.4.2.11, 5.4.2.12 | g.216519.CDS.3558 | -
Phosphoglycerate Kinase | 3-Phospho-D-glycerate + ATP ⇌ 3-Phospho-D-glyceroyl phosphate + ADP | cytosol | 2.7.2.3 | g.216519.CDS.3012 | -
Acylphosphatase | 3-Phospho-D-glyceroyl phosphate + H2O → 3-Phospho-D-glycerate + H+ + phosphate | cytosol | 3.6.1.7 | g.216519.CDS.3096 | -
Glyceraldehyde-3-Phosphate Dehydrogenase | Glyceraldehyde 3-phosphate + NAD+ + phosphate ⇌ 3-Phospho-D-glyceroyl phosphate + H+ + NADH | cytosol | 1.2.1.12, 1.2.1.59 | g.216519.CDS.2259 or g.216519.CDS.3729 | -
Phosphoglucomutase | D-Glucose 1-phosphate ⇌ D-Glucose 6-phosphate | cytosol | 5.4.2.2, 5.4.2.5, 5.4.2.8 | unknown gene | -
alpha-D-Glucose 6-phosphate ketol-isomerase | D-Glucose 6-phosphate ⇌ beta-D-glucose 6-phosphate | cytosol | 5.1.3.15, 5.3.1.9 | g.216519.CDS.156 | -
beta-D-Glucose 6-phosphate ketol-isomerase | beta-D-glucose 6-phosphate ⇌ D-Fructose 6-phosphate | cytosol | 5.3.1.9 | g.216519.CDS.156 | -
Phosphofructokinase | ATP + D-Fructose 6-phosphate → ADP + D-Fructose 1,6-bisphosphate + H+ | cytosol | 2.7.1.11 | g.216519.CDS.932 or g.216519.CDS.1469 | -
Fructose-Bisphosphate Aldolase | D-Fructose 1,6-bisphosphate ⇌ Dihydroxyacetone phosphate + Glyceraldehyde 3-phosphate | cytosol | 4.1.2.13 | g.216519.CDS.2384 or g.216519.CDS.3154 | -
Triose-Phosphate Isomerase | Dihydroxyacetone phosphate ⇌ Glyceraldehyde 3-phosphate | cytosol | 5.3.1.1 | g.216519.CDS.1125 | -
Fructose-Bisphosphatase | D-Fructose 1,6-bisphosphate + H2O → D-Fructose 6-phosphate + phosphate | cytosol | 3.1.3.11 | (g.216519.CDS.2670 or g.216519.CDS.3578 or g.216519.CDS.1425) or g.216519.CDS.3445 | -
Glucose-6-Phosphate Isomerase | D-Glucose 6-phosphate ⇌ D-Fructose 6-phosphate | cytosol | 5.3.1.9 | g.216519.CDS.156 | -

Genes: g.216519.CDS.1739, g.216519.CDS.3096, g.216519.CDS.1120, g.216519.CDS.2192, g.216519.CDS.3518, g.216519.CDS.1883, g.216519.CDS.1424, g.216519.CDS.2384, g.216519.CDS.3154, g.216519.CDS.2670, g.216519.CDS.3578, g.216519.CDS.1425, g.216519.CDS.3445, g.216519.CDS.156, g.216519.CDS.1855, g.216519.CDS.2259, g.216519.CDS.3729, g.216519.CDS.1678, g.216519.CDS.3438, g.216519.CDS.3199, g.216519.CDS.3715, g.216519.CDS.1820, g.216519.CDS.3563, g.216519.CDS.1092, g.216519.CDS.296, g.216519.CDS.932, g.216519.CDS.1469, g.216519.CDS.3012, g.216519.CDS.3558, g.216519.CDS.2456, g.216519.CDS.1771, g.216519.CDS.3359, g.216519.CDS.1125